One carbon pool by folate in an organism or community that the file does not name
Subsystem of SRR9274659.asm1 (Gibbons-Lab/2021_microbiome_course_data), a genome-scale metabolic model of an organism or community that the file does not name. It holds 3 reactions and 4 genes.
The model file names no subsystems; reactions are grouped by the subsystem or pathway that their identifiers have in BiGG, VMH, KEGG or MetaCyc, so a group may be only a fragment of its pathway.

reaction | equation | compartment | EC | gene rule | PMID
Dihydrofolate reductase (NAD+) | 7,8-Dihydrofolate + H+ + NADH => NAD+ + 5,6,7,8-Tetrahydrofolate | cytosol | 1.5.1.3 | k141_44_54 | -
Glycine cleavage complex | S Aminomethyldihydrolipoylprotein CH6NS2X + 5,6,7,8-Tetrahydrofolate => Dihydrolipolprotein H2S2X + 5,10-Methylenetetrahydrofolate + Ammonium | cytosol | 2.1.2.10 | k141_21_189 or (k141_17_221 and k141_21_189) | -
FGFT_1 | N1-(5-Phospho-D-ribosyl)glycinamide + H2O + 5,10-Methenyltetrahydrofolate => N2-Formyl-N1-(5-phospho-D-ribosyl)glycinamide + 2 H+ + 5,6,7,8-Tetrahydrofolate | cytosol | - | k141_9_125 | -